One subsystem of Yersinia_pestis_Pestoides_F_SEED_model (yw595/SEED), a genome-scale metabolic model of Yersinia pestis Pestoides F: 5 reactions and 7 genes.

reaction | equation | compartment | EC | gene rule | PMID
L-Isoleucine:2-oxoglutarate aminotransferase | 2-Oxoglutarate + L-Isoleucine <=> L-Glutamate + 3MOP | cytosol | 2.6.1.42 | peg.3442 | -
(2S,3S)-3-hydroxy-2-methylbutanoyl-CoA:NAD+ oxidoreductase | NAD + 2-methyl-3-hydroxy-butyryl-CoA <=> NADH + H+ + 2-Methylacetoacetyl-CoA | cytosol | 1.1.1.35 | (peg.2049) or (peg.3327) | -
Propanoyl-CoA:acetyl-CoA C-acyltransferase | Acetyl-CoA + Propionyl-CoA <=> CoA + 2-Methylacetoacetyl-CoA | cytosol | 2.3.1.16 | (peg.2050) or (peg.3328) | -
(2S,3S)-3-Hydroxy-2-methylbutanoyl-CoA hydro-liase | 2-methyl-3-hydroxy-butyryl-CoA <=> H2O + Tiglyl-CoA | cytosol | 4.2.1.17 | (peg.1584) or (peg.2049) or (peg.3327) | -
(S)-2-methylbutanoyl-CoA:oxygen 2,3-oxidoreductase | O2 + 2 2-Methylbutyryl-CoA => 2 H2O + 2 Tiglyl-CoA | cytosol | 1.3.99.2 | peg.2845 | -

Subsystem: Isoleucine degradation